Arginine and Proline Metabolism in an organism or community that the file does not name
Subsystem of M_barkeri_model_iMG746 (PhysiCelldFBA/dfba_sbml_models), a genome-scale metabolic model of an organism or community that the file does not name. It holds 9 reactions and 8 genes.

1. agmatinase, EC 3.5.3.11
   Agmatine + H2O -> Putrescine + Urea  (cytoplasm)
   Genes: Mbar_A0694

2. arginine deiminase, EC 3.5.3.6
   L-Arginine + H2O <-> L-Citrulline + Ammonium  (cytoplasm)
   Genes: Mbar_A1693

3. ornithine carbamoyltransferase, EC 2.1.3.3
   Carbamoyl-phosphate + Ornithine <-> L-Citrulline + H + Phosphate  (cytoplasm)
   Genes: Mbar_A3512

4. Arginyl tRNA synthetase, EC 6.1.1.19
   L-Arginine + ATP + tRNA-Arg -> AMP + L-Arginyl-tRNA-Arg + Diphosphate  (cytoplasm)
   Genes: Mbar_A1008

5. ornithine cyclodeaminase, EC 4.3.1.12
   Ornithine -> Ammonium + L-Proline  (cytoplasm)
   Genes: Mbar_A3192

6. Prolyl tRNA synthetase, EC 6.1.1.15
   ATP + L-Proline + tRNA-Pro -> AMP + Diphosphate + L-Prolyl-tRNA-Pro  (cytoplasm)
   Genes: Mbar_A0179

7. Ornithine Decarboxylase, EC 4.1.1.17
   H + Ornithine -> CO2 + Putrescine  (cytoplasm)
   Genes: Mbar_A2177

8. pyrroline 5 carboxylate reductase, EC 1.5.1.2, 1.5.99.8
   1-Pyrroline-5-carboxylate + 2 H + Nicotinamide-adenine-dinucleotide--reduced -> Nicotinamide-adenine-dinucleotide + L-Proline  (cytoplasm)
   Genes: Mbar_A0480

9. L-Proline 5 carboxylate reductase NADP
   1-Pyrroline-5-carboxylate + 2 H + Nicotinamide-adenine-dinucleotide-phosphate--reduced -> Nicotinamide-adenine-dinucleotide-phosphate + L-Proline  (cytoplasm)
   Genes: Mbar_A0480